Reactions with no subsystem in an organism or community that the file does not name (part 2 of 2)
Subsystem of Neotibicen_iNA533 (na423/Hemipteran.models), a genome-scale metabolic model of an organism or community that the file does not name. It holds 352 reactions.

reaction | equation | compartment | EC | gene rule | PMID
glutamate dehydrogenase [NAD(P)+] | H2O + L-Glutamate + NADP+ -> H+ + Ammonium + NADPH + 2-Oxoglutarate | neotibicen | - | - | -
isocitrate dehydrogenase (NADP) | NADP+ + Isocitrate <-> CO2 + NADPH + 2-Oxoglutarate | neotibicen | - | - | -
2-Oxogluterate dehydrogenase | NAD+ + CoA + 2-Oxoglutarate -> CO2 + NADH + Succinyl-CoA | neotibicen | - | - | -
5-aminolevulinate synthase | H+ + Glycine + Succinyl-CoA -> CO2 + CoA + 5-Amino-4-oxopentanoate | neotibicen | - | - | -
porphobilinogen synthase | 2 5-Amino-4-oxopentanoate -> H+ + 2 H2O + Porphobilinogen | neotibicen | - | - | -
porphobilinogen deaminase | H2O + 4 Porphobilinogen <-> 4 Ammonium + Hydroxymethylbilane | neotibicen | - | - | -
uroporphyrinogen-III synthase | Hydroxymethylbilane -> H2O + Uroporphyrinogen III | neotibicen | - | - | -
uroporphyrinogen decarboxylase (uroporphyrinogen III) | 4 H+ + Uroporphyrinogen III -> 4 CO2 + Coproporphyrinogen III | neotibicen | - | - | -
coproporphyrinogen oxidase (O2 required) | 2 H+ + O2 + Coproporphyrinogen III -> 2 H2O + 2 CO2 + Protoporphyrinogen IX | neotibicen | - | - | -
protoporphyrinogen oxidase (aerobic) | 1.5 O2 + Protoporphyrinogen IX -> 3 H2O + Protoporphyrin | neotibicen | - | - | -
Ferrochelatase | Fe2+ + Protoporphyrin -> 2 H+ + Protoheme | neotibicen | - | - | -
Heme O synthase | H2O + Protoheme + Farnesyl diphosphate -> Diphosphate + Heme O | neotibicen | - | - | -
Heme A synthase | H2O + Heme O -> 2 H+ + Heme A | neotibicen | - | - | -
Biomass objective function | 27.1459 H2O + 0.433164 L-Alanine + 0.303281 L-Asparagine + 0.113611 L-Cysteine + 0.429792 L-Glutamate + 0.273522 L-Glutamine + 0.402172 Glycine + 0.295061 L-Proline + 0.45904 L-Serine + 0.220758 L-Tyrosine + 0.144995 L-Histidine + 0.142084 L-Methionine + 5e-05 NAD+ + 5e-05 NADP+ + 5e-05 CoA + 5e-05 Thiamine diphosphate + 0.297692 L-Arginine + 0.340171 L-Isoleucine + 0.53135 L-Leucine + 0.459691 L-Lysine + 0.240669 L-Phenylalanine + 0.351942 L-Threonine + 0.064986 L-Tryptophan + 0.437339 L-Valine + 5e-05 FAD + 0.362878 L-Aspartate + 5e-05 Reduced FMN + 5e-05 NADH + 5e-05 NADPH + 5e-05 5,6,7,8-Tetrahydrofolate + 5e-05 Riboflavin + 27.1459 ATP + 5e-05 Pyridoxal 5-phosphate + 5e-05 Reduced glutathione + 5e-05 Heme O -> 27.1459 H+ + 27.1459 Phosphate + 27.1459 ADP | neotibicen | - | - | -
succinyl-CoA ligase (GDP-forming) | GTP + CoA + Succinate <-> Phosphate + GDP + Succinyl-CoA | neotibicen | - | - | -
succinyl-CoA ligase (ADP-forming) | CoA + Succinate + ATP <-> Phosphate + ADP + Succinyl-CoA | neotibicen | - | - | -
glutamate dehydrogenase | H2O + L-Glutamate + NAD+ -> H+ + Ammonium + NADH + 2-Oxoglutarate | neotibicen | - | - | -
glutamine synthetase | Ammonium + L-Glutamate + ATP -> H+ + Phosphate + L-Glutamine + ADP | neotibicen | - | - | -
asparagine synthase (glutamine-hydrolysing) | H2O + L-Glutamine + L-Aspartate + ATP -> H+ + L-Asparagine + L-Glutamate + AMP + Diphosphate | neotibicen | - | - | -
L-asparaginase | H2O + L-Asparagine -> Ammonium + L-Aspartate | neotibicen | - | - | -
L-aspartate oxidase | O2 + H2O + L-Aspartate -> Ammonium + Oxaloacetate + Hydrogen peroxide | neotibicen | - | - | -
phosphoenolpyruvate carboxykinase (GTP) | GTP + Oxaloacetate -> CO2 + Phosphoenolpyruvate + GDP | neotibicen | - | - | -
enolase | D-Glycerate 2-phosphate <-> H2O + Phosphoenolpyruvate | neotibicen | - | - | -
pyruvate kinase | H+ + ADP + Phosphoenolpyruvate <-> Pyruvate + ATP | neotibicen | - | - | -
threonine ammonia-lyase (serine) | Ammonium + Pyruvate -> L-Serine | neotibicen | - | - | -
glycine hydroxymethyltransferase, reversible | L-Serine + 5,6,7,8-Tetrahydrofolate <-> H2O + Glycine + 5,10-Methylenetetrahydrofolate | neotibicen | - | - | -
Glycine Cleavage System | Glycine + NAD+ + 5,6,7,8-Tetrahydrofolate <-> Ammonium + CO2 + 5,10-Methylenetetrahydrofolate + NADH | neotibicen | - | - | -
methylenetetrahydrofolate dehydrogenase (NADP) | NADP+ + 5,10-Methylenetetrahydrofolate <-> NADPH + 5,10-Methenyltetrahydrofolate | neotibicen | - | - | -
methenyltetrahydrofolate cyclohydrolase | H2O + 5,10-Methenyltetrahydrofolate <-> H+ + 10-Formyltetrahydrofolate | neotibicen | - | - | -
10-formyltetrahydrofolate:NADP+ oxidoreductase | H2O + NADP+ + 10-Formyltetrahydrofolate -> H+ + CO2 + NADPH + 5,6,7,8-Tetrahydrofolate | neotibicen | - | - | -
Dihydrofolate reductase (NADP+) | H+ + NADPH + 7,8-Dihydrofolate <-> NADP+ + 5,6,7,8-Tetrahydrofolate | neotibicen | - | - | -
Formate--tetrahydrofolate ligase | 5,6,7,8-Tetrahydrofolate + Formate + ATP -> Phosphate + ADP + 10-Formyltetrahydrofolate | neotibicen | - | - | -
phosphoribosylglycinamide formyltransferase, cytosol | 10-Formyltetrahydrofolate + N1-(5-Phospho-D-ribosyl)glycinamide <-> H+ + 5,6,7,8-Tetrahydrofolate + N2-Formyl-N1-(5-phospho-D-ribosyl)glycinamide | neotibicen | - | - | -
phosphoribosylformylglycinamidine synthase | H2O + L-Glutamine + ATP + N2-Formyl-N1-(5-phospho-D-ribosyl)glycinamide -> H+ + Phosphate + L-Glutamate + ADP + 2-(Formamido)-N1-(5-phospho-D-ribosyl)acetamidine | neotibicen | - | - | -
phosphoribosylformylglycinamidine cyclo-ligase | ATP + 2-(Formamido)-N1-(5-phospho-D-ribosyl)acetamidine -> 2 H+ + Phosphate + ADP + 5-amino-1-(5-phospho-D-ribosyl)imidazole | neotibicen | - | - | -
phosphoribosylaminoimidazole carboxylase, cytosol | CO2 + 5-amino-1-(5-phospho-D-ribosyl)imidazole <-> H+ + 5-amino-1-(5-phospho-D-ribosyl)imidazole-4-carboxylate | neotibicen | - | - | -
phosphoribosylaminoimidazolesuccinocarboxamide synthase, cytosol | L-Aspartate + ATP + 5-amino-1-(5-phospho-D-ribosyl)imidazole-4-carboxylate -> H+ + Phosphate + ADP + (S)-2-[5-Amino-1-(5-phospho-D-ribosyl)imidazole-4-carboxamido]succinate | neotibicen | - | - | -
1-(5'-Phosphoribosyl)-5-amino-4-(N-succinocarboxamide)-imidazole AMP-lyase | (S)-2-[5-Amino-1-(5-phospho-D-ribosyl)imidazole-4-carboxamido]succinate <-> Fumarate + 5-Amino-1-(5-Phospho-D-ribosyl)imidazole-4-carboxamide | neotibicen | - | - | -
phosphoribosylaminoimidazolecarboxamide formyltransferase | 5-Amino-1-(5-Phospho-D-ribosyl)imidazole-4-carboxamide + 10-Formyltetrahydrofolate <-> 5,6,7,8-Tetrahydrofolate + 5-Formamido-1-(5-phospho-D-ribosyl)imidazole-4-carboxamide | neotibicen | - | - | -
IMP cyclohydrolase | 5-Formamido-1-(5-phospho-D-ribosyl)imidazole-4-carboxamide <-> H2O + IMP | neotibicen | - | - | -
IMP dehydrogenase | H2O + NAD+ + IMP -> H+ + NADH + Xanthosine 5-phosphate | neotibicen | - | - | -
GMP synthase | Ammonium + ATP + Xanthosine 5-phosphate -> 2 H+ + AMP + Diphosphate + GMP | neotibicen | - | - | -
Guanylate kinase (GMP:ATP) | GMP + ATP -> ADP + GDP | neotibicen | - | - | -
GMP synthase (glutamine-hydrolysing), cytosol | H2O + L-Glutamine + ATP + Xanthosine 5-phosphate -> 2 H+ + L-Glutamate + AMP + Diphosphate + GMP | neotibicen | - | - | -
phosphoserine transaminase | L-Glutamate + 3-Phosphohydroxypyruvate -> 2-Oxoglutarate + O-Phospho-L-serine | neotibicen | - | - | -
phosphoserine phosphatase (L-serine) | H2O + O-Phospho-L-serine -> Phosphate + L-Serine | neotibicen | - | - | -
Cystathionine beta synthase | L-Serine + L-Homocysteine -> H2O + L-Cystathionine | neotibicen | - | - | -
dihydrofolate synthase/Folylpolyglutamate synthase | L-Glutamate + ATP + Dihydropteroate -> H+ + Phosphate + ADP + 7,8-Dihydrofolate | neotibicen | - | - | -
Folate reductase | NADP+ + 7,8-Dihydrofolate -> H+ + NADPH + Folate | neotibicen | - | - | -
5,6,7,8-Tetrahydrofolate:NADP+ oxidoreductase | 2 H+ + 2 NADPH + Folate -> 2 NADP+ + 5,6,7,8-Tetrahydrofolate | neotibicen | - | - | -
Glutamyl-tRNA synthetase | L-Glutamate + ATP + tRNA (Glu) -> AMP + Diphosphate + L-Glutamyl-tRNA(Glu) | neotibicen | - | - | -
adenylosuccinate synthase | GTP + L-Aspartate + IMP -> 2 H+ + Phosphate + GDP + N6-(1,2-Dicarboxyethyl)-AMP | neotibicen | - | - | -
N6-(1,2-dicarboxyethyl)AMP AMP-lyase (fumarate-forming) | N6-(1,2-Dicarboxyethyl)-AMP -> Fumarate + AMP | neotibicen | - | - | -
fumarase | H2O + Fumarate <-> L-Malate | neotibicen | - | - | -
Malate dehydrogenase | L-Malate + NAD+ <-> H+ + Oxaloacetate + NADH | neotibicen | - | - | -
Pyruvate carboxylase | Bicarbonate + Pyruvate + ATP <-> H+ + Phosphate + ADP + Oxaloacetate | neotibicen | - | - | -
citrate synthase | H2O + Oxaloacetate + Acetyl-CoA -> H+ + CoA + Citrate | neotibicen | - | - | -
aconitase (half-reaction A, Citrate hydro-lyase) | Citrate <-> H2O + cis-Aconitate | neotibicen | - | - | -
aconitase (half-reaction B, Isocitrate hydro-lyase) | H2O + cis-Aconitate <-> Isocitrate | neotibicen | - | - | -
isocitrate dehydrogenase (NAD) | NAD+ + Isocitrate -> CO2 + NADH + 2-Oxoglutarate | neotibicen | - | - | -
thymidylate synthase | 5,10-Methylenetetrahydrofolate + dUMP -> 7,8-Dihydrofolate + dTMP | neotibicen | - | - | -
dTMP kinase | ATP + dTMP <-> ADP + dTDP | neotibicen | - | - | -
Nucleoside-diphosphate kinase (ATP:dTDP) | ATP + dTDP -> dTTP + ADP | neotibicen | - | - | -
phosphoribosylamine---glycine ligase | Glycine + ATP + 5-Phospho-beta-D-ribosylamine -> H+ + Phosphate + ADP + N1-(5-Phospho-D-ribosyl)glycinamide | neotibicen | - | - | -
pyruvate dehydrogenase | NAD+ + CoA + Pyruvate -> CO2 + Acetyl-CoA + NADH | neotibicen | - | - | -
acetyl-CoA C-acetyltransferase | 2 Acetyl-CoA <-> CoA + Acetoacetyl-CoA | neotibicen | - | - | -
hydroxymethylglutaryl-coa synthase | H2O + Acetyl-CoA + Acetoacetyl-CoA <-> H+ + CoA + Hydroxymethylglutaryl-CoA | neotibicen | - | - | -
Hydroxymethylglutaryl CoA reductase (ir) | 2 H+ + 2 NADPH + Hydroxymethylglutaryl-CoA -> 2 NADP+ + CoA + R-Mevalonate | neotibicen | - | - | -
mevalonate kinase (atp) | ATP + R-Mevalonate -> H+ + ADP + R-5-Phosphomevalonate | neotibicen | - | - | -
Phosphomevalonate kinase | ATP + R-5-Phosphomevalonate <-> ADP + R-5-Diphosphomevalonate | neotibicen | - | - | -
diphosphomevalonate decarboxylase | ATP + R-5-Diphosphomevalonate -> CO2 + Phosphate + ADP + Isopentenyl diphosphate | neotibicen | - | - | -
geranyl pyrophosphate synthase | Isopentenyl diphosphate + Dimethylallyl diphosphate -> Diphosphate + Geranyl diphosphate | neotibicen | - | - | -
farnesyl pyrophosphate synthase | Isopentenyl diphosphate + Geranyl diphosphate -> Diphosphate + Farnesyl diphosphate | neotibicen | - | - | -
isopentenyl-diphosphate D-isomerase | Isopentenyl diphosphate <-> Dimethylallyl diphosphate | neotibicen | - | - | -
phosphoenolpyruvate synthase | H2O + Pyruvate + ATP -> 2 H+ + Phosphate + Phosphoenolpyruvate + AMP | neotibicen | - | - | -
pyruvate kinase 3 | H+ + Phosphoenolpyruvate + GDP <-> GTP + Pyruvate | neotibicen | - | - | -
DGTP:pyruvate 2-O-phosphotransferase | H+ + Phosphoenolpyruvate + dGDP <-> dGTP + Pyruvate | neotibicen | - | - | -
Nucleoside triphosphate pyrophosphorylase (dgtp) | H2O + dGTP -> H+ + Diphosphate + dGMP | neotibicen | - | - | -
Deoxyguanylate kinase (dGMP:ATP) | ATP + dGMP -> ADP + dGDP | neotibicen | - | - | -
Nucleoside-diphosphate kinase (ATP:dGDP) | ATP + dGDP -> dGTP + ADP | neotibicen | - | - | -
DATP:pyruvate 2-O-phosphotransferase | H+ + Phosphoenolpyruvate + dADP <-> dATP + Pyruvate | neotibicen | - | - | -
Aspartate 1-decarboxylase | H+ + L-Aspartate -> CO2 + beta-Alanine | neotibicen | - | - | -
Aspartate carbamoyltransferase | L-Aspartate + Carbamoyl phosphate -> H+ + Phosphate + N-Carbamoyl-L-aspartate | neotibicen | - | - | -
dihydroorotase | H+ + N-Carbamoyl-L-aspartate <-> H2O + (S)-Dihydroorotate | neotibicen | - | - | -
dihydoorotic acid dehydrogenase (quinone9) | Ubiquinone-9 + (S)-Dihydroorotate -> Ubiquinol-9 + Orotate | neotibicen | - | - | -
Orotate phosphoribosyltransferase | 5-Phospho-alpha-D-ribose 1-diphosphate + Orotate <-> Diphosphate + Orotidine 5-phosphate | neotibicen | - | - | -
orotidine-5'-phosphate decarboxylase | H+ + Orotidine 5-phosphate -> CO2 + UMP | neotibicen | - | - | -
UMP kinase | ATP + UMP <-> ADP + UDP | neotibicen | - | - | -
carbamoyl-phosphate synthase (glutamine-hydrolysing) | H2O + L-Glutamine + Bicarbonate + 2 ATP -> 2 H+ + Phosphate + L-Glutamate + 2 ADP + Carbamoyl phosphate | neotibicen | - | - | -
deamido-NAD+:L-glutamine amido-ligase (AMP-forming) | H2O + L-Glutamine + ATP + Deamino-NAD+ -> H+ + L-Glutamate + NAD+ + AMP + Diphosphate | neotibicen | - | - | -
5-phosphoribosylamine:diphosphate phospho-alpha-D-ribosyltransferase (glutamate-amidating) | H2O + L-Glutamine + 5-Phospho-alpha-D-ribose 1-diphosphate -> L-Glutamate + Diphosphate + 5-Phospho-beta-D-ribosylamine | neotibicen | - | - | -
CTP synthase (glutamine) | H2O + L-Glutamine + UTP + ATP -> 2 H+ + Phosphate + L-Glutamate + CTP + ADP | neotibicen | - | - | -
Nucleoside-diphosphate kinase (ATP:CDP) | ATP + CDP <-> CTP + ADP | neotibicen | - | - | -
Ornithine Decarboxylase | H+ + Ornithine -> CO2 + Putrescine | neotibicen | - | - | -
ISC Cysteine desulfuration | L-Cysteine + IscS sulfur acceptor protein -> L-Alanine + IscS with bound sulfur | neotibicen | - | - | -
ISC [2Fe-2S] Synthesis | 2 Fe2+ + FADH2 + 2 IscS with bound sulfur + IscU scaffold protein -> 6 H+ + FAD + 2 IscS sulfur acceptor protein + IscU with bound [2Fe-2S] cluster | neotibicen | - | - | -
ISC [2Fe-2S] Synthesis II | 2 Fe2+ + FADH2 + 2 IscS with bound sulfur + IscU with bound [2Fe-2S] cluster -> 6 H+ + FAD + 2 IscS sulfur acceptor protein + IscU with two bound [2Fe-2S] clusters | neotibicen | - | - | -
ISC [4Fe-4S] Reduction | 2 H+ + FADH2 + IscU with two bound [2Fe-2S] clusters -> FAD + IscU with bound [4Fe-4S] cluster | neotibicen | - | - | -
ISC [4Fe-4S] Transfer | 4 H+ + IscU with bound [4Fe-4S] cluster -> IscU scaffold protein + [4Fe-4S] iron-sulfur cluster | neotibicen | - | - | -
ISC [2Fe-2S] regeneration | IscS with bound sulfur + IscU scaffold protein + [2Fe-1S] desulfurated iron-sulfur cluster -> 4 H+ + IscS sulfur acceptor protein + IscU with bound [2Fe-2S] cluster | neotibicen | - | - | -
ISC [2Fe-2S] Transfer | 4 H+ + IscU with bound [2Fe-2S] cluster -> IscU scaffold protein + [2Fe-2S] iron-sulfur cluster | neotibicen | - | - | -
Pyridoxamine:oxygen oxidoreductase (deaminating) | O2 + H2O + Pyridoxamine <-> Ammonium + Hydrogen peroxide + Pyridoxal | neotibicen | - | - | -
Pyridoxine:oxygen oxidoreductase (deaminating) | O2 + Pyridoxine <-> Hydrogen peroxide + Pyridoxal | neotibicen | - | - | -
pyridoxal kinase | ATP + Pyridoxal -> H+ + ADP + Pyridoxal 5-phosphate | neotibicen | - | - | -
ATP:pyridoxal 5'-phosphotransferase | ATP + Pyridoxamine -> H+ + ADP + Pyridoxamine 5-phosphate | neotibicen | - | - | -
pyridoxamine 5'-phosphate oxidase | O2 + H2O + Pyridoxamine 5-phosphate -> Ammonium + Hydrogen peroxide + Pyridoxal 5-phosphate | neotibicen | - | - | -
ATP:pyridoxine 5'-phosphotransferase | ATP + Pyridoxine -> H+ + ADP + Pyridoxine 5-phosphate | neotibicen | - | - | -
pyridoxine 5'-phosphate oxidase | O2 + Pyridoxine 5-phosphate -> Hydrogen peroxide + Pyridoxal 5-phosphate | neotibicen | - | - | -
GTP cyclohydrolase I | H2O + GTP -> H+ + Formate + 2-Amino-4-hydroxy-6-(erythro-1,2,3-trihydroxypropyl)dihydropteridine triphosphate | neotibicen | - | - | -
Alkaline phosphatase Dihydroneopterin | 3 H2O + 2-Amino-4-hydroxy-6-(erythro-1,2,3-trihydroxypropyl)dihydropteridine triphosphate <-> 2 H+ + 3 Phosphate + Dihydroneopterin | neotibicen | - | - | -
6-pyruvoyltetrahydropterin synthase | 2-Amino-4-hydroxy-6-(erythro-1,2,3-trihydroxypropyl)dihydropteridine triphosphate -> Inorganic triphosphate + 6-Pyruvoyltetrahydropterin | neotibicen | - | - | -
sepiapterin reductase | 2 H+ + 2 NADPH + 6-Pyruvoyltetrahydropterin -> 2 NADP+ + Tetrahydrobiopterin | neotibicen | - | - | -
L-Phenylalanine,tetrahydrobiopterin:oxygen oxidoreductase (4-hydroxylating) | O2 + L-Phenylalanine + Tetrahydrobiopterin -> H2O + L-Tyrosine + 6,7-Dihydrobiopterin | neotibicen | - | - | -
5,6,7,8-tetrahydrobiopterin:NAD+ oxidoreductase | NAD+ + Tetrahydrobiopterin -> H+ + NADH + 6,7-Dihydrobiopterin | neotibicen | - | - | -
5,6,7,8-tetrahydrobiopterin:NADP+ oxidoreductase | NADP+ + Tetrahydrobiopterin -> H+ + NADPH + 6,7-Dihydrobiopterin | neotibicen | - | - | -
pantothenate kinase | ATP + (R)-Pantothenate -> H+ + ADP + D-4-Phosphopantothenate | neotibicen | - | - | -
riboflavin kinase | Riboflavin + ATP -> H+ + ADP + FMN | neotibicen | - | - | -
FMN adenylyltransferase | H+ + FMN + ATP -> FAD + Diphosphate | neotibicen | - | - | -
FMN reductase | H+ + NADPH + FMN -> NADP+ + Reduced FMN | neotibicen | - | - | -
nicotinamide ribonucleotide phosphohydrolase | H2O + Nicotinamide D-ribonucleotide -> Phosphate + N-Ribosylnicotinamide | neotibicen | - | - | -
nicotinamide-nucleotide adenylyltransferase | H+ + ATP + Nicotinamide D-ribonucleotide <-> NAD+ + Diphosphate | neotibicen | - | - | -
NAD kinase | NAD+ + ATP -> H+ + ADP + NADP+ | neotibicen | - | - | -
NADPH:NAD+ oxidoreductase | NAD+ + NADPH <-> NADP+ + NADH | neotibicen | - | - | -
FAD reductase | H+ + FAD + NADPH <-> FADH2 + NADP+ | neotibicen | - | - | -
FAD reductase | H+ + FAD + NADH -> FADH2 + NAD+ | neotibicen | - | - | -
Fe(III) reduction | FADH2 + 2 Fe3+ -> 2 H+ + 2 Fe2+ + FAD | neotibicen | - | - | -
flavin reductase (NAD) | H+ + NADH + Riboflavin -> NAD+ + Reduced riboflavin | neotibicen | - | - | -
flavin reductase | H+ + NADPH + Riboflavin -> NADP+ + Reduced riboflavin | neotibicen | - | - | -
Glucokinase/hexokinase | ATP + D-Glucose -> H+ + ADP + D-Glucose 6-phosphate | neotibicen | - | - | -
phosphoglucomutase | D-Glucose 6-phosphate <-> D-Glucose 1-phosphate | neotibicen | - | - | -
glucose-6-phosphate isomerase | D-Glucose 6-phosphate <-> D-Fructose 6-phosphate | neotibicen | - | - | -
phosphofructokinase | D-Fructose 6-phosphate + ATP -> H+ + ADP + D-Fructose 1,6-bisphosphate | neotibicen | - | - | -
fructose-bisphosphatase | H2O + D-Fructose 1,6-bisphosphate -> Phosphate + D-Fructose 6-phosphate | neotibicen | - | - | -
transaldolase | Glyceraldehyde 3-phosphate + Sedoheptulose 7-phosphate <-> D-Fructose 6-phosphate + D-Erythrose 4-phosphate | neotibicen | - | - | -
transketolase | D-Xylulose 5-phosphate + D-Erythrose 4-phosphate <-> D-Fructose 6-phosphate + Glyceraldehyde 3-phosphate | neotibicen | - | - | -
fructose-bisphosphate aldolase | D-Fructose 1,6-bisphosphate <-> Dihydroxyacetone phosphate + Glyceraldehyde 3-phosphate | neotibicen | - | - | -
triose-phosphate isomerase | Dihydroxyacetone phosphate <-> Glyceraldehyde 3-phosphate | neotibicen | - | - | -
glyceraldehyde-3-phosphate dehydrogenase | Phosphate + NAD+ + Glyceraldehyde 3-phosphate <-> H+ + 3-Phospho-D-glyceroyl phosphate + NADH | neotibicen | - | - | -
phosphoglycerate kinase | ADP + 3-Phospho-D-glyceroyl phosphate <-> ATP + 3-Phospho-D-glycerate | neotibicen | - | - | -
phosphoglycerate dehydrogenase | NAD+ + 3-Phospho-D-glycerate -> H+ + NADH + 3-Phosphohydroxypyruvate | neotibicen | - | - | -
phosphoglycerate mutase | 3-Phospho-D-glycerate <-> D-Glycerate 2-phosphate | neotibicen | - | - | -
transketolase | D-Xylulose 5-phosphate + alpha-D-Ribose 5-phosphate <-> Glyceraldehyde 3-phosphate + Sedoheptulose 7-phosphate | neotibicen | - | - | -
glucose-6-phosphate-1-dehydrogenase | NADP+ + D-Glucose 6-phosphate -> H+ + NADPH + 6-phospho-D-glucono-1,5-lactone | neotibicen | - | - | -
6-phosphogluconolactonase | H2O + 6-phospho-D-glucono-1,5-lactone -> H+ + 6-Phospho-D-gluconate | neotibicen | - | - | -
phosphogluconate dehydrogenase | NADP+ + 6-Phospho-D-gluconate -> CO2 + D-Ribulose 5-phosphate + NADPH | neotibicen | - | - | -
ribulose 5-phosphate 3-epimerase | D-Ribulose 5-phosphate <-> D-Xylulose 5-phosphate | neotibicen | - | - | -
ribose-5-phosphate isomerase | D-Ribulose 5-phosphate <-> alpha-D-Ribose 5-phosphate | neotibicen | - | - | -
ribose-phosphate diphosphokinase | alpha-D-Ribose 5-phosphate + ATP -> H+ + AMP + 5-Phospho-alpha-D-ribose 1-diphosphate | neotibicen | - | - | -
Nicotinate phosphoribosyltransferase | H2O + Nicotinate + ATP + 5-Phospho-alpha-D-ribose 1-diphosphate <-> Phosphate + ADP + Diphosphate + Nicotinate D-ribonucleotide | neotibicen | - | - | -
nicotinate D-ribonucleotide phosphohydrolase | H2O + Nicotinate D-ribonucleotide -> Phosphate + Nicotinate D-ribonucleoside | neotibicen | - | - | -
ATP:nicotinamide-nucleotide adenylyltransferase | H+ + Nicotinate D-ribonucleotide + ATP <-> Diphosphate + Deamino-NAD+ | neotibicen | - | - | -
adenine phosphoribosyltransferase | 5-Phospho-alpha-D-ribose 1-diphosphate + Adenine -> AMP + Diphosphate | neotibicen | - | - | -
phosphopentomutase | alpha-D-Ribose 1-phosphate <-> alpha-D-Ribose 5-phosphate | neotibicen | - | - | -
Acetyl-CoA synthetase | CoA + Acetate + ATP -> AMP + Diphosphate + Acetyl-CoA | neotibicen | - | - | -
succinate dehydrogenase (irreversible) | Succinate + Ubiquinone-9 -> Fumarate + Ubiquinol-9 | neotibicen | - | - | -
NADH dehydrogenase (ubiquinone-9 ) Complex I | H+ + NADH + Ubiquinone-9 -> NAD+ + Ubiquinol-9 | neotibicen | - | - | -
inorganic diphosphatase | H2O + Diphosphate -> H+ + 2 Phosphate | neotibicen | - | - | -
ATP:AMP phosphotransferase | AMP + ATP -> 2 ADP | neotibicen | - | - | -
ATP:dAMP phosphotransferase | ATP + dAMP <-> ADP + dADP | neotibicen | - | - | -
Nucleoside-diphosphate kinase (ATP:dADP) | ATP + dADP -> dATP + ADP | neotibicen | - | - | -
Nucleoside-diphosphate kinase (ATP:GDP) | ATP + GDP -> GTP + ADP | neotibicen | - | - | -
Adenosine monophosphate deaminase | H+ + H2O + AMP -> Ammonium + IMP | neotibicen | - | - | -
Nucleoside diphosphatase GDP | H2O + GDP -> H+ + Phosphate + GMP | neotibicen | - | - | -
Cytidylate kinase (CMP) | ATP + CMP -> ADP + CDP | neotibicen | - | - | -
Ribonucleoside-diphosphate reductase (CDP) | H2O + Oxidized thioredoxin + dCDP <-> Reduced thioredoxin + CDP | neotibicen | - | - | -
Ribonucleoside-diphosphate reductase (GDP) | GDP + Reduced thioredoxin -> H2O + Oxidized thioredoxin + dGDP | neotibicen | - | - | -
Ribonucleoside-diphosphate reductase (UDP) | H2O + Oxidized thioredoxin + dUDP <-> Reduced thioredoxin + UDP | neotibicen | - | - | -
Ribonucleoside-diphosphate reductase (ADP) | ADP + Reduced thioredoxin -> H2O + Oxidized thioredoxin + dADP | neotibicen | - | - | -
Thioredoxin reductase (NADPH) | H+ + NADPH + Oxidized thioredoxin -> NADP+ + Reduced thioredoxin | neotibicen | - | - | -
Cytidylate kinase (dCMP) | ATP + dCMP -> ADP + dCDP | neotibicen | - | - | -
Nucleoside-diphosphate kinase (ATP:dCDP) | ATP + dCDP -> dCTP + ADP | neotibicen | - | - | -
Nucleoside-diphosphate kinase (ATP:UDP) | ATP + UDP -> UTP + ADP | neotibicen | - | - | -
CTP synthase NH3 | Ammonium + UTP + ATP -> 2 H+ + Phosphate + CTP + ADP | neotibicen | - | - | -
dCMP aminohydrolase | H+ + H2O + dCMP -> Ammonium + dUMP | neotibicen | - | - | -
Uridylate kinase (dUMP) | ATP + dUMP <-> ADP + dUDP | neotibicen | - | - | -
Nucleoside-diphosphate kinase (ATP:dUDP) | ATP + dUDP <-> ADP + dUTP | neotibicen | - | - | -
dUTP nucleotidohydrolase | H2O + dUTP <-> H+ + Diphosphate + dUMP | neotibicen | - | - | -
Nucleoside diphosphatase UDP | H2O + UDP -> H+ + Phosphate + UMP | neotibicen | - | - | -
Nucleoside triphosphate pyrophosphorylase (gtp) | H2O + GTP -> H+ + Diphosphate + GMP | neotibicen | - | - | -
catalase | 2 Hydrogen peroxide <-> O2 + 2 H2O | neotibicen | - | - | -
HCO3 equilibration reaction | H2O + CO2 <-> H+ + Bicarbonate | neotibicen | - | - | -
phosphoadenylyl-sulfate reductase (thioredoxin) | 3-Phosphoadenylyl sulfate + Reduced thioredoxin -> 2 H+ + Adenosine 3,5-bisphosphate + Sulfite + Oxidized thioredoxin | hodgkinia | - | - | -
sulfite reductase (NADPH2) | 5 H+ + 3 NADPH + Sulfite -> 3 H2O + 3 NADP+ + Hydrogen sulfide | hodgkinia | - | - | -
thioredoxin reductase (NADPH) | H+ + NADPH + Oxidized thioredoxin -> NADP+ + Reduced thioredoxin | hodgkinia | - | - | -
Proline dehydrogenase | L-Proline + FAD -> H+ + FADH2 + 1-Pyrroline-5-carboxylate | neotibicen | - | - | -
1-pyrroline-5-carboxylate dehydrogenase | 2 H2O + NAD+ + 1-Pyrroline-5-carboxylate -> H+ + L-Glutamate + NADH | neotibicen | - | - | -
pyrroline-5-carboxylate reductase (nadh) | 2 H+ + NADH + 1-Pyrroline-5-carboxylate <-> L-Proline + NAD+ | neotibicen | - | - | -
methionine adenosyltransferase | H2O + L-Methionine + ATP -> Phosphate + S-Adenosyl-L-methionine + Diphosphate | neotibicen | - | - | -
homocysteine S-methyltransferase | S-Adenosyl-L-methionine + L-Homocysteine -> H+ + L-Methionine + S-Adenosyl-L-homocysteine | neotibicen | - | - | -
adenosylhomocysteinase | H2O + S-Adenosyl-L-homocysteine -> L-Homocysteine + Adenosine | neotibicen | - | - | -
adenosine kinase | ATP + Adenosine <-> H+ + ADP + AMP | neotibicen | - | - | -